One subsystem of AGORA2 Salmonella enterica subsp enterica serovar Bareilly str 07 0873, a genome-scale metabolic model of Salmonella enterica subsp enterica serovar Bareilly str 07 0873, version 2.01: 38 reactions and 37 genes.

- CMP + 2 H+ + Plasmenylethanolamine ⇌ 1-Alkenyl-2-acylglycerol + CDP-ethanolamine(1-) in the cytosol. R07384, encoded by L091_RS0105710 or WP_000964141.1. MetaNetX MNXR17268.
- Ethanolamine → Acetaldehyde + Ammonium in the cytosol. Ethanolamine ammonia-lyase (EC 4.3.1.7), encoded by (WP_000769990.1 or L091_RS0116775) or L091_RS0116770 or (WP_000423763.1 or L091_RS0102155). Rhea 15316; KEGG R00749; MetaNetX MNXR97968.
- Ethanolamine + phosphate → (2-Aminoethyl)phosphonate + Hydrogen peroxide in the cytosol. Ethanolamine phosphorylase (EC 4.99.1.-), encoded by L091_RS0110940 or L091_RS0108110. MetaNetX MNXR15609.
- Acetyl-CoA + D-Glucosamine 1-phosphate → N-Acetyl-D-glucosamine 1-phosphate + CoA + H+ in the cytosol. glucosamine-1-phosphate N-acetyltransferase (EC 2.3.1.157), encoded by 1328327.3.1742_5_4.peg. MetaNetX MNXR2417.
- ATP + Ammonium + Undecaprenyl-diphospho-N-acetylmuramoyl-(N-acetylglucosamine)-L-alanyl-D-glutamyl-L-lysyl-D-alanyl-D-alanine → ADP + H+ + phosphate + Undecaprenyl-diphospho-N-acetylmuramoyl-(N-acetylglucosamine)-L-alanyl-D-glutaminyl-L-lysyl-D-alanyl-D-alanine in the cytosol. glutamine synthetase (uaaAgld) (EC 6.3.1.2), encoded by L091_RS0118575. MetaNetX MNXR83019.
- Glycerol 3-phosphate + fa6coa,Iso-C16:0 CoA Isohexadecanoyl-CoA ⇌ 1-hexadecanoyl-sn-glycerol 3-phosphate + CoA in the cytosol. Hexadecanoyl(palmitoyl)-glycerol-3-phosphate O-acyltransferase, encoded by (WP_001272784.1 or L091_RS0111790) or (L091_RS0102360 and L091_RS0122525). MetaNetX MNXR80496.
- D-Glucosamine 1-phosphate ⇌ D-Glucosamine 6-phosphate in the cytosol. phosphoglucosamine mutase (EC 5.4.2.10), encoded by 1328327.3.4462_3.peg. MetaNetX MNXR4183.
- Glycerol 3-phosphate + Stearoyl-CoA (n-C18:0CoA) → 1-octadecanoyl-sn-glycerol 3-phosphate + CoA in the cytosol. Stearoyl-glycerol-3-phosphate O-acyltransferase, encoded by (WP_001272784.1 or L091_RS0111790) or (L091_RS0102360 and L091_RS0122525). MetaNetX MNXR92341.
- Glycerol 3-phosphate + Tetradecanoyl-CoA (n-C14:0CoA) ⇌ 1-tetradecanoyl-sn-glycerol 3-phosphate + CoA in the cytosol. Tetradecanoyl-CoA(myristoyl)-glycerol-3-phosphate O-acyltransferase, encoded by (L091_RS0111790 or WP_001272784.1) or (L091_RS0102360 and L091_RS0122525). MetaNetX MNXR28660.
- dTDP-4-dehydro-6-deoxy-alpha-D-glucose(2-) + L-glutamate → 2-Oxoglutarate + dTDP-4-amino-4,6-dideoxy-D-galactose in the cytosol. dTDP-4-amino-4,6-dideoxy-D-glucose transaminase (EC 2.6.1.59), encoded by L091_RS0116165. MetaNetX MNXR76035.
- Acetyl-CoA + dTDP-4-amino-4,6-dideoxy-D-galactose → CoA + dTDP-4-acetamido-4,6-dideoxy-D-galactose + H+ in the cytosol. dTDP-4-amino-4,6-dideoxy-D-glucose acetyltransferase (EC 2.3.1.210), encoded by L091_RS0116170. MetaNetX MNXR94268.
- dTDP-4-dehydro-6-deoxy-alpha-D-glucose(2-) → dTDP-4-dehydro-6-deoxy-L-mannose(2-) in the cytosol. DTDP-4-Dehydrorhamnose 3, 5-Epimerase (EC 5.1.3.13), no gene assigned. MetaNetX MNXR74752.
- Myristoyllipoteichoic acid (n=24), linked, unsubstituted + 24 UDP-N-acetyl-alpha-D-glucosamine(2-) ⇌ 24 H+ + Myristoyllipoteichoic acid (n=24), linked, N-acetyl-D-glucosamine + 24 UDP in the cytosol. myristoyl-lipoteichoic acid synthesis (n=24), linked, N-acetylglucosamine substituted (EC 2.7.8.-), encoded by L091_RS0116200. MetaNetX MNXR67455.
- Palmitoyllipoteichoic acid (n=24), linked, unsubstituted + 24 UDP-N-acetyl-alpha-D-glucosamine(2-) ⇌ 24 H+ + Palmitoyllipoteichoic acid (n=24), linked, N-acetyl-D-glucosamine + 24 UDP in the cytosol. palmitoyl-lipoteichoic acid synthesis (n=24), linked, N-acetylglucosamine substituted (EC 2.7.8.-), encoded by L091_RS0116200. MetaNetX MNXR67454.
- Stearoyllipoteichoic acid (n=24), linked, unsubstituted + 24 UDP-N-acetyl-alpha-D-glucosamine(2-) ⇌ 24 H+ + Stearoyllipoteichoic acid (n=24), linked, N-acetyl-D-glucosamine + 24 UDP in the cytosol. stearoyl-lipoteichoic acid synthesis (n=24), linked, N-acetylglucosamine substituted (EC 2.7.8.-), encoded by L091_RS0116200. MetaNetX MNXR67456.
- Anteisopentadecanoyllipoteichoic acid (n=24), linked, unsubstituted + 24 UDP-N-acetyl-alpha-D-glucosamine(2-) ⇌ Anteisopentadecanoyllipoteichoic acid (n=24), linked, N-acetyl-D-glucosamine + 24 H+ + 24 UDP in the cytosol. anteisopentadecanoyl-lipoteichoic acid synthesis (n=24), linked, N-acetylglucosamine substituted (EC 2.7.8.-), encoded by L091_RS0116200. MetaNetX MNXR67461.
- Anteisoheptadecanoyllipoteichoic acid (n=24), linked, unsubstituted + 24 UDP-N-acetyl-alpha-D-glucosamine(2-) ⇌ Anteisoheptadecanoyllipoteichoic acid (n=24), linked, N-acetyl-D-glucosamine + 24 H+ + 24 UDP in the cytosol. anteisoheptadecanoyl-lipoteichoic acid synthesis (n=24), linked, N-acetylglucosamine substituted (EC 2.7.8.-), encoded by L091_RS0116200. MetaNetX MNXR67458.
- Isotetradecanoyllipoteichoic acid (n=24), linked, unsubstituted + 24 UDP-N-acetyl-alpha-D-glucosamine(2-) ⇌ 24 H+ + Isotetradecanoyllipoteichoic acid (n=24), linked, N-acetyl-D-glucosamine + 24 UDP in the cytosol. isotetradecanoyl-lipoteichoic acid synthesis (n=24), linked, N-acetylglucosamine substituted (EC 2.7.8.-), encoded by L091_RS0116200. MetaNetX MNXR67459.
- Isopentadecanoyllipoteichoic acid (n=24), linked, unsubstituted + 24 UDP-N-acetyl-alpha-D-glucosamine(2-) ⇌ 24 H+ + Isopentadecanoyllipoteichoic acid (n=24), linked, N-acetyl-D-glucosamine + 24 UDP in the cytosol. isopentadecanoyl-lipoteichoic acid synthesis (n=24), linked, N-acetylglucosamine substituted (EC 2.7.8.-), encoded by L091_RS0116200. MetaNetX MNXR67460.
- Isohexadecanoyllipoteichoic acid (n=24), linked, unsubstituted + 24 UDP-N-acetyl-alpha-D-glucosamine(2-) ⇌ 24 H+ + Isohexadecanoyllipoteichoic acid (n=24), linked, N-acetyl-D-glucosamine + 24 UDP in the cytosol. isohexadecanoyl-lipoteichoic acid synthesis (n=24), linked, N-acetylglucosamine substituted (EC 2.7.8.-), encoded by L091_RS0116200. MetaNetX MNXR67462.
- Isoheptadecanoyllipoteichoic acid (n=24), linked, unsubstituted + 24 UDP-N-acetyl-alpha-D-glucosamine(2-) ⇌ 24 H+ + Isoheptadecanoyllipoteichoic acid (n=24), linked, N-acetyl-D-glucosamine + 24 UDP in the cytosol. isoheptadecanoyl-lipoteichoic acid synthesis (n=24), linked, N-acetylglucosamine substituted (EC 2.7.8.-), encoded by L091_RS0116200. MetaNetX MNXR67457.
- H+ + NADPH + UDP-N-acetyl-3-O-(1-carboxyvinyl)-D-glucosamine → NADP+ + UDP-N-acetylmuramate in the cytosol. UDP-N-acetylenolpyruvoylglucosamine reductase (EC 1.1.1.158), encoded by WP_023239429.1 or L091_RS0108795. MetaNetX MNXR55988.
- L-alanine + ATP + UDP-N-acetylmuramate → ADP + H+ + phosphate + UDP-N-acetylmuramoyl-L-alanine in the cytosol. UDP-N-acetylmuramoyl-L-alanine synthetase (EC 6.3.2.8), encoded by L091_RS0105730 or (WP_000167219.1 or WP_000919233.1). MetaNetX MNXR55986.
- ATP + D-Glutamate + UDP-N-acetylmuramoyl-L-alanine → ADP + H+ + phosphate + UDP-N-acetylmuramoyl-L-alanyl-D-glutamate in the cytosol. UDP-N-acetylmuramoyl-L-alanyl-D-glutamate synthetase (EC 6.3.2.9), encoded by L091_RS0105715. MetaNetX MNXR5205.
- ATP + L-lysine + UDP-N-acetylmuramoyl-L-alanyl-D-glutamate ⇌ ADP + H+ + phosphate + UDP-N-acetylmuramoyl-L-alanyl-alpha-D-glutamyl-L-lysine in the cytosol. UDP-N-acetylmuramoyl-L-alanyl-D-glutamate:L-lysine ligase, encoded by WP_001574944.1 or L091_RS0123325.
- meso-2,6-Diaminoheptanedioate + ATP + UDP-N-acetylmuramoyl-L-alanyl-D-glutamate → ADP + H+ + phosphate + UDP-N-acetylmuramoyl-L-alanyl-D-gamma-glutamyl-meso-2,6-diaminopimelate in the cytosol. UDP-N-acetylmuramoyl-L-alanyl-D-glutamyl-meso-2,6-diaminopimelate synthetase (EC 6.3.2.13), encoded by L091_RS0105700. MetaNetX MNXR5186.
- D-Alanyl-D-alanine + ATP + UDP-N-acetylmuramoyl-L-alanyl-D-gamma-glutamyl-meso-2,6-diaminopimelate → ADP + H+ + phosphate + UDP-N-acetylmuramoyl-L-alanyl-D-glutamyl-meso-2,6-diaminopimeloyl-D-alanyl-D-alanine in the cytosol. UDP-N-acetylmuramoyl-L-alanyl-D-glutamyl-meso-2,6-diaminopimeloyl-D-alanyl-D-alanine synthetase (EC 6.3.2.15), no gene assigned. MetaNetX MNXR5251.
- Undecaprenyl phosphate + UDP-N-acetylmuramoyl-L-alanyl-D-glutamyl-meso-2,6-diaminopimeloyl-D-alanyl-D-alanine → Undecaprenyl-diphospho-N-acetylmuramoyl-L-alanyl-D-glutamyl-meso-2,6-diaminopimeloyl-D-alanyl-D-alanine + UMP in the cytosol. phospho-N-acetylmuramoyl-pentapeptide-transferase (meso-2,6-diaminopimelate) (EC 2.7.8.13), encoded by L091_RS0105710 or WP_000964141.1. MetaNetX MNXR4101.
- UDP-N-acetyl-alpha-D-glucosamine(2-) + Undecaprenyl-diphospho-N-acetylmuramoyl-L-alanyl-D-glutamyl-meso-2,6-diaminopimeloyl-D-alanyl-D-alanine → H+ + Undecaprenyl-diphospho-N-acetylmuramoyl-(N-acetylglucosamine)-L-ala-D-glu-meso-2,6-diaminopimeloyl-D-ala-D-ala + UDP in the cytosol. UDP-N-acetylglucosamine-N-acetylmuramyl-(pentapeptide)pyrophosphoryl-undecaprenol N-acetylglucosamine transferase (EC 2.4.1.227), encoded by WP_000016613.1 or L091_RS0105725. MetaNetX MNXR55985.
- ATP + Ammonium + Undecaprenyl-diphospho-N-acetylmuramoyl-(N-acetylglucosamine)-L-ala-D-glu-meso-2,6-diaminopimeloyl-D-ala-D-ala → ADP + H+ + phosphate + Undecaprenyl-diphospho-N-acetylmuramoyl-(N-acetylglucosamine)-L-alanyl-D-glutaminyl-meso-2,6-diaminopimeloyl-D-alanyl-D-alanine in the cytosol. glutamine synthetase (uaagmda) (EC 6.3.1.2), encoded by L091_RS0118575. MetaNetX MNXR83021.
- Peptidoglycan polymer (n-1 subunits) + H+ + Undecaprenyl-diphospho-N-acetylmuramoyl-(N-acetylglucosamine)-L-ala-D-glu-meso-2,6-diaminopimeloyl-D-ala-D-ala → Peptidoglycan polymer (n subunits) + CO2 + Undecaprenyl diphosphate in the cytosol. Peptidoglycan subunit synthesis, encoded by L091_RS0112020 or L091_RS0110865. MetaNetX MNXR67415.
- H2O + Undecaprenyl diphosphate → H+ + phosphate + Undecaprenyl phosphate in the cytosol. undecaprenyl-diphosphatase (EC 3.6.1.27), encoded by WP_001281933.1 or WP_023239763.1 or L091_RS0122535. MetaNetX MNXR55989.
- UDP-N-acetyl-alpha-D-glucosamine(2-) + Undecaprenyl phosphate → UMP + Undecaprenyl diphospho N-acetyl-glucosamine in the cytosol. UDP-N-acetylglucosamine:undecaprenylphosphate N-acetylglucosamine -1-phosphate transferase (EC 2.7.8.33), encoded by L091_RS0116200. MetaNetX MNXR81467.
- UDP-N-acetylmuramoyl-L-alanyl-gamma-D-glutamyl-L-lysyl-D-alanyl-D-alanine + Undecaprenyl phosphate → Undecaprenyl-diphospho-N-acetylmuramoyl-L-alanyl-gamma-D-glutamyl-L-lysyl-D-alanyl-D-alanine + UMP in the cytosol. phospho-N-acetylmuramoyl-pentapeptide-transferase (gamma-glutamate) (EC 2.7.8.13), encoded by L091_RS0105710 or WP_000964141.1. MetaNetX MNXR55822.
- Undecaprenyl-diphospho-N-acetylmuramoyl-L-alanyl-gamma-D-glutamyl-L-lysyl-D-alanyl-D-alanine + UDP-N-acetyl-alpha-D-glucosamine(2-) → H+ + Undecaprenyl-diphospho-N-acetylmuramoyl-(N-acetylglucosamine)-L-alanyl-gamma-D-glutamyl-L-lysyl-D-alanyl-D-alanine + UDP in the cytosol. UDP-N-acetylglucosamine-N-acetylmuramyl-(pentapeptide)pyrophosphoryl-undecaprenol N-acetylglucosamine transferase (EC 2.4.1.227), encoded by WP_000016613.1 or L091_RS0105725. MetaNetX MNXR55984.
- ATP + Ammonium + Undecaprenyl-diphospho-N-acetylmuramoyl-(N-acetylglucosamine)-L-alanyl-gamma-D-glutamyl-L-lysyl-D-alanyl-D-alanine → ADP + H+ + phosphate + Undecaprenyl-diphospho-N-acetylmuramoyl-(N-acetylglucosamine)-L-alanyl-D-isoglutaminyl-L-lysyl-D-alanyl-D-alanine in the cytosol. glutamine synthetase (uaaGgla) (EC 6.3.1.2), encoded by L091_RS0118575. MetaNetX MNXR83020.
- Farnesyl diphosphate + 8 Isopentenyl diphosphate → 8 Diphosphate + Undecaprenyl diphosphate in the cytosol. Undecaprenyl diphosphate synthase (EC 2.5.1.31), encoded by L091_RS0111865. MetaNetX MNXR55990.
- 2-Octaprenyl-6-methoxy-1,4-benzoquinone + S-Adenosyl-L-methionine → 2-Octaprenyl-3-methyl-6-methoxy-1,4-benzoquinone + S-Adenosyl-L-homocysteine + H+ in the cytosol. URFGTT (EC 2.1.1.-), encoded by 1328327.3.3230_13.peg. MetaNetX MNXR56039.

Subsystem: Cell wall biosynthesis